Pathway: Metabolic pathways - Lepidochelys kempii (Atlantic ridley) (part 4 of 11)
KEGG pathway lkp01100
Organism: Lepidochelys kempii (Atlantic ridley) (Eukaryotes > Animals > Reptiles > Testudines)
Derived from the reference map by orthology, which does not show that the pathway is active here.
Only part of this genome's gene assignments is listed here.

## Keratan sulfate degradation (module M00079, complete in this genome)
2) (Gal)2 (GlcNAc)2 (S)3 <=> (Gal)2 (GlcNAc)2 (S)2. G01945 + H2O <=> G01977 + Sulfate (R07806, EC 3.1.6.4). Catalysed by N-acetylgalactosamine-6-sulfatase: GALNS (140896418).
3) (Gal)2 (GlcNAc)2 (S)2 <=> (Gal)1 (GlcNAc)2 (S)2. G01977 + H2O <=> G13073 + D-Galactose (R07807, EC 3.2.1.23). Catalysed by beta-galactosidase: GLB1 (140907343).
4) (Gal)1 (GlcNAc)2 (S)2 <=> (Gal)1 (GlcNAc)2 (S)1. G13073 + H2O <=> G13074 + Sulfate (R07808, EC 3.1.6.14). Catalysed by N-acetylglucosamine-6-sulfatase: 140903496, GNS.
5) (Gal)1 (GlcNAc)2 (S)1 <=> (Gal)1 (GlcNAc)1 (S)1. Reaction R07809.

## Phosphatidylcholine (PC) biosynthesis, choline => PC (module M00090, complete in this genome)
1) Choline <=> Choline phosphate. ATP + Choline <=> ADP + Choline phosphate (R01021, EC 2.7.1.32). Catalysed by choline/ethanolamine kinase: CHKB (140905545), CHKA (140912543).
2) Choline phosphate <=> CDP-choline. CTP + Choline phosphate <=> Diphosphate + CDP-choline (R01890, EC 2.7.7.15). Catalysed by choline-phosphate cytidylyltransferase: PCYT1B (140916277), PCYT1A (140917059).
3) CDP-choline <=> Phosphatidylcholine. CDP-choline + 1,2-Diacyl-sn-glycerol <=> CMP + Phosphatidylcholine (R01321, EC 2.7.8.2). Catalysed by choline/ethanolamine phosphotransferase: CEPT1 (140901277).

## Phosphatidylcholine (PC) biosynthesis, PE => PC (module M00091, complete in this genome)
1) Phosphatidylethanolamine <=> Phosphatidyl-N-methylethanolamine. S-Adenosyl-L-methionine + Phosphatidylethanolamine <=> S-Adenosyl-L-homocysteine + Phosphatidyl-N-methylethanolamine (R02056, EC 2.1.1.17). Catalysed by phosphatidylethanolamine/phosphatidyl-N-methylethanolamine N-methyltransferase: PEMT (140918125).
2) Phosphatidyl-N-methylethanolamine <=> Phosphatidyl-N-dimethylethanolamine. S-Adenosyl-L-methionine + Phosphatidyl-N-methylethanolamine <=> S-Adenosyl-L-homocysteine + Phosphatidyl-N-dimethylethanolamine (R03424, EC 2.1.1.71). Catalysed by phosphatidylethanolamine/phosphatidyl-N-methylethanolamine N-methyltransferase: PEMT.
3) Phosphatidyl-N-dimethylethanolamine <=> Phosphatidylcholine. S-Adenosyl-L-methionine + Phosphatidyl-N-dimethylethanolamine <=> S-Adenosyl-L-homocysteine + Phosphatidylcholine (R01320, EC 2.1.1.71). Catalysed by phosphatidylethanolamine/phosphatidyl-N-methylethanolamine N-methyltransferase: PEMT.

## Phosphatidylethanolamine (PE) biosynthesis, ethanolamine => PE (module M00092, complete in this genome)
1) Ethanolamine <=> Ethanolamine phosphate. ATP + Ethanolamine <=> ADP + Ethanolamine phosphate (R01468, EC 2.7.1.82). Catalysed by ethanolamine kinase: ETNK1 (140900666), ETNK2 (140901351); choline/ethanolamine kinase: CHKB, CHKA.
2) Ethanolamine phosphate <=> CDP-ethanolamine. CTP + Ethanolamine phosphate <=> Diphosphate + CDP-ethanolamine (R02038, EC 2.7.7.14). Catalysed by ethanolamine-phosphate cytidylyltransferase: PCYT2 (140898195).
3) CDP-ethanolamine <=> Phosphatidylethanolamine. CDP-ethanolamine + 1,2-Diacyl-sn-glycerol <=> CMP + Phosphatidylethanolamine (R02057, EC 2.7.8.1). Catalysed by ethanolaminephosphotransferase: SELENOI (140908432); choline/ethanolamine phosphotransferase: CEPT1.

## Glycogen biosynthesis, glucose-1P => glycogen/starch (module M00854, complete in this genome)
1) D-Glucose 1-phosphate <=> UDP-glucose. Reaction R00289 (UGP2), as in step 1 of module M00129.
2) UDP-glucose <=> Amylose. UDP-glucose + Amylose <=> UDP + Amylose (R00292, EC 2.4.1.11). Catalysed by glycogen synthase: GYS2 (140906181).
3) From the substrate of step 1: D-Glucose 1-phosphate <=> ADP-glucose. Reaction R00948.
4) ADP-glucose <=> Amylose. Reaction R02421.
5) Amylose <=> Starch (R02110, EC 2.4.1.18). Catalysed by 1,4-alpha-glucan branching enzyme: GBE1 (140894976).

## Lipoic acid biosynthesis, animals and bacteria, octanoyl-ACP => dihydrolipoyl-H => dihydrolipoyl-E2 (module M00883, complete in this genome)
1) Octanoyl-[acp] <=> [Glycine cleavage system H]-N6-octanoyl-L-lysine. Octanoyl-[acp] + Glycine cleavage system H <=> [Glycine cleavage system H]-N6-octanoyl-L-lysine + Acyl-carrier protein (R12428, EC 2.3.1.181). Catalysed by lipoyl(octanoyl) transferase 2: LIPT2 (140907645).
2) [Glycine cleavage system H]-N6-octanoyl-L-lysine <=> Dihydrolipoylprotein. [Glycine cleavage system H]-N6-octanoyl-L-lysine + [Fe-S] cluster scaffold protein carrying a [4Fe-4S]2+ cluster + 2 S-Adenosyl-L-methionine + 2 Reduced [2Fe-2S] ferredoxin + 8 H+ <=> Dihydrolipoylprotein + [Fe-S] cluster scaffold protein + 2 Hydrogen sulfide + 4 Fe2+ + 2 L-Methionine + 2 5'-Deoxyadenosine + 2 Oxidized [2Fe-2S] ferredoxin (R12424, EC 2.8.1.8). Catalysed by lipoyl synthase: LIAS (140910673).
3) Dihydrolipoylprotein <=> Enzyme N6-(dihydrolipoyl)lysine. Dihydrolipoylprotein + Lipoyl-carrier protein E2 <=> Glycine cleavage system H + Enzyme N6-(dihydrolipoyl)lysine (R12432, EC 2.3.1.204). Catalysed by lipoyltransferase 1: LIPT1 (140914481).

## Pyrimidine deoxyribonucleotide biosynthesis, UDP => dTTP (module M00938, complete in this genome)
1) UDP <=> dUDP. dUDP + Thioredoxin disulfide + H2O <=> Thioredoxin + UDP (R02018, EC 1.17.4.1). Catalysed by ribonucleoside-diphosphate reductase subunit M1: RRM1 (140907326); ribonucleoside-diphosphate reductase subunit M2: RRM2B (140906450), RRM2 (140908588).
2) dUDP <=> dUTP. Reaction R02331.
3) dUTP <=> dUMP. dUTP + H2O <=> dUMP + Diphosphate (R02100, EC 3.6.1.23). Catalysed by dUTP diphosphatase: DUT (140894950), 140905482.
4) dUMP <=> dTMP. Reaction R02101 or R06613.
5) dTMP <=> dTDP. ATP + dTMP <=> ADP + dTDP (R02094, EC 2.7.4.9). Catalysed by dTMP kinase: DTYMK (140917482).
6) dTDP <=> dTTP. Reaction R02093.

## Betaine metabolism, animals, betaine => glycine (module M00974, complete in this genome)
1) Betaine <=> N,N-Dimethylglycine. Betaine + L-Homocysteine <=> N,N-Dimethylglycine + L-Methionine (R02821, EC 2.1.1.5). Catalysed by betaine-homocysteine S-methyltransferase: 140911333.
2) N,N-Dimethylglycine <=> Sarcosine. N,N-Dimethylglycine + Tetrahydrofolate + Electron-transferring flavoprotein <=> Sarcosine + 5,10-Methylenetetrahydrofolate + Reduced electron-transferring flavoprotein (R01565, EC 1.5.8.4). Catalysed by dimethylglycine dehydrogenase: DMGDH (140911331).
3) Sarcosine <=> Glycine. Sarcosine + Tetrahydrofolate + Electron-transferring flavoprotein <=> Glycine + 5,10-Methylenetetrahydrofolate + Reduced electron-transferring flavoprotein (R00611, EC 1.5.8.3). Catalysed by sarcosine dehydrogenase: SARDH (140899219).

## GDP-Man biosynthesis, Man => GDP-Man (module M01015, complete in this genome)
1) D-Mannose <=> D-Mannose 6-phosphate. ATP + D-Mannose <=> ADP + D-Mannose 6-phosphate (R01326, EC 2.7.1.1). Catalysed by hexokinase: HK2, HKDC1, HK1, HK3.
2) D-Mannose 6-phosphate <=> D-Mannose 1-phosphate (R01818, EC 5.4.2.8). Catalysed by phosphomannomutase: PMM1 (140904879), PMM2 (140918351).
3) D-Mannose 1-phosphate <=> GDP-mannose. GTP + D-Mannose 1-phosphate <=> Diphosphate + GDP-mannose (R00885, EC 2.7.7.13). Catalysed by mannose-1-phosphate guanylyltransferase: GMPPA (140895355), GMPPB (140914578).

## Lactosylceramide biosynthesis (module M00066, complete in this genome)
1) N-Acylsphingosine <=> Glucosylceramide. UDP-glucose + N-Acylsphingosine <=> UDP + Glucosylceramide (R01497, EC 2.4.1.80). Catalysed by ceramide glucosyltransferase: UGCG (140911795).
2) Glucosylceramide <=> Lactosylceramide. Glucosylceramide + UDP-alpha-D-galactose <=> Lactosylceramide + UDP (R03354, EC 2.4.1.274). Catalysed by beta-1,4-galactosyltransferase 6: B4GALT6 (140906751); beta-1,4-galactosyltransferase 5: B4GALT5 (140897123).

## Glycosaminoglycan biosynthesis, heparan sulfate backbone (module M00059, complete in this genome)
1) (Gal)2 (GlcA)1 (Xyl)1 (Ser)1 <=> (Gal)2 (GlcA)1 (GlcNAc)1 (Xyl)1 (Ser)1. UDP-N-acetyl-D-glucosamine + G00157 <=> UDP + G00162 (R05930, EC 2.4.1.223). Catalysed by alpha-1,4-N-acetylglucosaminyltransferase EXTL2: EXTL2 (140916029).
2) (Gal)2 (GlcA)1 (GlcNAc)1 (Xyl)1 (Ser)1 <=> (Gal)2 (GlcA)2 (GlcNAc)1 (Xyl)1 (Ser)1. UDP-D-glucuronate + G00162 <=> UDP + G00163 (R05935, EC 2.4.1.225). Catalysed by glucuronyl/N-acetylglucosaminyl transferase EXT1: EXTL1 (140900460), EXT1 (140906409), 140908271; glucuronyl/N-acetylglucosaminyl transferase EXT2: EXT2 (140912866).
3) (Gal)2 (GlcA)2 (GlcNAc)1 (Xyl)1 (Ser)1 <=> (Gal)2 (GlcA)2 (GlcNAc)2 (Xyl)1 (Ser)1. Reaction R05936.

## Glutathione biosynthesis, glutamate => glutathione (module M00118, complete in this genome)
1) L-Glutamate <=> gamma-L-Glutamyl-L-cysteine. ATP + L-Glutamate + L-Cysteine <=> ADP + Orthophosphate + gamma-L-Glutamyl-L-cysteine (R00894, EC 6.3.2.2). Catalysed by glutamate---cysteine ligase catalytic subunit: GCLC (140908662); glutamate---cysteine ligase regulatory subunit: GCLM (140916066).
2) gamma-L-Glutamyl-L-cysteine <=> Glutathione. ATP + gamma-L-Glutamyl-L-cysteine + Glycine <=> ADP + Orthophosphate + Glutathione (R00497, EC 6.3.2.3). Catalysed by glutathione synthase: GSS (140897372).

## Sphingosine degradation (module M00100, complete in this genome)
1) Sphingosine <=> Sphingosine 1-phosphate. Sphingosine + ATP <=> Sphingosine 1-phosphate + ADP (R01926, EC 2.7.1.91). Catalysed by sphingosine kinase: SPHK1 (140897832), SPHK2 (140902200).
2) Sphingosine 1-phosphate <=> Ethanolamine phosphate. Sphingosine 1-phosphate <=> Ethanolamine phosphate + Hexadecenal (R06516, EC 4.1.2.27). Catalysed by sphinganine-1-phosphate aldolase: SGPL1 (140914831).

## Glycosphingolipid biosynthesis, globo-series, LacCer => Gb4Cer (module M00068, complete in this genome)
1) Lactosylceramide <=> Globotriaosylceramide. UDP-D-galactose + Lactosylceramide <=> UDP + Globotriaosylceramide (R05960, EC 2.4.1.228). Catalysed by lactosylceramide 4-alpha-galactosyltransferase: A4GALT (140900241).
2) Globotriaosylceramide <=> Globoside. UDP-N-acetyl-D-galactosamine + Globotriaosylceramide <=> UDP + Globoside (R05962, EC 2.4.1.79). Catalysed by galactosylgalactosylglucosylceramide beta-D-acetylgalactosaminyltransferase: B3GALNT1 (140917207).

## Glycosphingolipid biosynthesis, lacto-series, LacCer => Lc4Cer (module M00070, complete in this genome)
1) Lactosylceramide <=> Lc3Cer. UDP-N-acetyl-D-glucosamine + Lactosylceramide <=> UDP + Lc3Cer (R05971, EC 2.4.1.206). Catalysed by beta-1,3-N-acetylglucosaminyltransferase 5: B3GNT5 (140917128).
2) Lc3Cer <=> Lc4Cer. UDP-D-galactose + Lc3Cer <=> UDP + Lc4Cer (R06006, EC 2.4.1.86). Catalysed by beta-1,3-galactosyltransferase 5: B3GALT5 (140917480); beta-1,3-galactosyltransferase 1: B3GALT1 (140895613); beta-1,3-galactosyltransferase 2: 140900722, B3GALT2 (140915984).

## Glycogen degradation, glycogen => glucose-6P (module M00855, complete in this genome)
1) Starch <=> D-Glucose 1-phosphate. Starch + Orthophosphate <=> Amylose + D-Glucose 1-phosphate (R02111, EC 2.4.1.1). Catalysed by glycogen phosphorylase: PYGB (140909802), PYGL (140913535), PYGM (140914364); glycogen debranching enzyme: AGL (140916035).
2) D-Glucose 1-phosphate <=> D-Glucose 6-phosphate (R08639, EC 5.4.2.2). Catalysed by phosphoglucomutase: PGM1 (140916205).

## GDP-L-Fuc biosynthesis, GDP-Man => GDP-L-Fuc (module M01016, complete in this genome)
1) GDP-mannose <=> GDP-4-dehydro-6-deoxy-D-mannose. GDP-mannose <=> GDP-4-dehydro-6-deoxy-D-mannose + H2O (R00888, EC 4.2.1.47). Catalysed by GDPmannose 4,6-dehydratase: GMDS (140907057).
2) GDP-4-dehydro-6-deoxy-D-mannose <=> GDP-L-fucose. GDP-L-fucose + NADP+ <=> GDP-4-dehydro-6-deoxy-D-mannose + NADPH + H+ (R05692, EC 1.1.1.271). Catalysed by GDP-L-fucose synthase: GFUS (140906293).

## Bile acid biosynthesis, cholesterol => cholate/chenodeoxycholate (module M00104, partly present)
1) Cholesterol <=> 7alpha-Hydroxycholesterol. Cholesterol + Oxygen + [Reduced NADPH---hemoprotein reductase] <=> 7alpha-Hydroxycholesterol + [Oxidized NADPH---hemoprotein reductase] + H2O (R01463, EC 1.14.14.23). Catalysed by cholesterol 7alpha-monooxygenase: CYP7A1 (140905904).
2) 7alpha-Hydroxycholesterol <=> 7alpha-Hydroxycholest-4-en-3-one. 7alpha-Hydroxycholesterol + NAD+ <=> 7alpha-Hydroxycholest-4-en-3-one + NADH + H+ (R04263, EC 1.1.1.181). Catalysed by cholest-5-ene-3beta,7alpha-diol 3beta-dehydrogenase: 140899850, HSD3B7 (140912321).
3) 7alpha-Hydroxycholest-4-en-3-one <=> 4-Cholesten-7alpha,12alpha-diol-3-one. 7alpha-Hydroxycholest-4-en-3-one + [Reduced NADPH---hemoprotein reductase] + Oxygen <=> 4-Cholesten-7alpha,12alpha-diol-3-one + [Oxidized NADPH---hemoprotein reductase] + H2O (R04826, EC 1.14.14.139). Catalysed by sterol 12-alpha-hydroxylase: CYP8B1 (140907863).
4) 4-Cholesten-7alpha,12alpha-diol-3-one <=> 7alpha,12alpha-Dihydroxy-5beta-cholestan-3-one. 7alpha,12alpha-Dihydroxy-5beta-cholestan-3-one + NADP+ <=> 4-Cholesten-7alpha,12alpha-diol-3-one + NADPH + H+ (R04823, EC 1.3.1.3). Catalysed by 3-oxo-5-beta-steroid 4-dehydrogenase: AKR1D1 (140906334).
5) 7alpha,12alpha-Dihydroxy-5beta-cholestan-3-one <=> 3alpha,7alpha,12alpha-Trihydroxy-5beta-cholestane. Reaction R04824 or R04825.
6) 3alpha,7alpha,12alpha-Trihydroxy-5beta-cholestane <=> 3alpha,7alpha,12alpha,26-Tetrahydroxy-5beta-cholestane. 3alpha,7alpha,12alpha-Trihydroxy-5beta-cholestane + Oxygen + 2 H+ + 2 Reduced adrenal ferredoxin <=> 3alpha,7alpha,12alpha,26-Tetrahydroxy-5beta-cholestane + H2O + 2 Oxidized adrenal ferredoxin (R04807, EC 1.14.15.15). Catalysed by cholestanetriol 26-monooxygenase: CYP27A1 (140895376).
7) 3alpha,7alpha,12alpha,26-Tetrahydroxy-5beta-cholestane <=> 3alpha,7alpha,12alpha-Trihydroxy-5beta-cholestan-26-al (R08759, EC 1.14.15.15). Catalysed by cholestanetriol 26-monooxygenase: CYP27A1.
8) 3alpha,7alpha,12alpha-Trihydroxy-5beta-cholestan-26-al <=> 3alpha,7alpha,12alpha-Trihydroxy-5beta-cholestanoate. 3alpha,7alpha,12alpha-Trihydroxy-5beta-cholestan-26-al + Oxygen + 2 H+ + 2 Reduced adrenal ferredoxin <=> 3alpha,7alpha,12alpha-Trihydroxy-5beta-cholestanoate + H2O + 2 Oxidized adrenal ferredoxin (R08761, EC 1.14.15.15). Catalysed by cholestanetriol 26-monooxygenase: CYP27A1.
9) 3alpha,7alpha,12alpha-Trihydroxy-5beta-cholestanoate <=> (25R)-3alpha,7alpha,12alpha-Trihydroxy-5beta-cholestan-26-oyl-CoA. Reaction R08733.
10) (25R)-3alpha,7alpha,12alpha-Trihydroxy-5beta-cholestan-26-oyl-CoA <=> (25S)-3alpha,7alpha,12alpha-Trihydroxy-5beta-cholestan-26-oyl-CoA (R08734, EC 5.1.99.4). Catalysed by alpha-methylacyl-CoA racemase: AMACR (140911192).
11) (25S)-3alpha,7alpha,12alpha-Trihydroxy-5beta-cholestan-26-oyl-CoA <=> (24E)-3alpha,7alpha,12alpha-Trihydroxy-5beta-cholest-24-enoyl-CoA. Reaction R08735 (ACOX2), as in step 1 of module M00862.
12) (24E)-3alpha,7alpha,12alpha-Trihydroxy-5beta-cholest-24-enoyl-CoA <=> (24R,25R)-3alpha,7alpha,12alpha,24-Tetrahydroxy-5beta-cholestanoyl-CoA. Reaction R04813 (HSD17B4), as in step 2 of module M00862.
13) (24R,25R)-3alpha,7alpha,12alpha,24-Tetrahydroxy-5beta-cholestanoyl-CoA <=> 3alpha,7alpha,12alpha-Trihydroxy-5beta-24-oxocholestanoyl-CoA. Reaction R04812 (HSD17B4), as in step 3 of module M00862.
14) 3alpha,7alpha,12alpha-Trihydroxy-5beta-24-oxocholestanoyl-CoA <=> Choloyl-CoA. Reaction R03719 (SCP2), as in step 4 of module M00862.
15) Choloyl-CoA <=> Cholic acid. Choloyl-CoA + H2O <=> Cholic acid + CoA (R07296, EC 3.1.2.27). Catalysed by bile acid-CoA:amino acid N-acyltransferase: BAAT (140911808), 140912462; acyl-CoA thioesterase 8: ACOT8 (140897311).
16) From the product of step 2: 7alpha-Hydroxycholest-4-en-3-one <=> 7alpha-Hydroxy-5beta-cholestan-3-one. 7alpha-Hydroxy-5beta-cholestan-3-one + NADP+ <=> 7alpha-Hydroxycholest-4-en-3-one + NADPH + H+ (R04817, EC 1.3.1.3). Catalysed by 3-oxo-5-beta-steroid 4-dehydrogenase: AKR1D1.
17) 7alpha-Hydroxy-5beta-cholestan-3-one <=> 3alpha,7alpha-Dihydroxy-5beta-cholestane. Reaction R04818 or R04819.
18) 3alpha,7alpha-Dihydroxy-5beta-cholestane <=> 3alpha,7alpha,26-Trihydroxy-5beta-cholestane. 3alpha,7alpha-Dihydroxy-5beta-cholestane + Oxygen + 2 H+ + 2 Reduced adrenal ferredoxin <=> 3alpha,7alpha,26-Trihydroxy-5beta-cholestane + H2O + 2 Oxidized adrenal ferredoxin (R04806, EC 1.14.15.15). Catalysed by cholestanetriol 26-monooxygenase: CYP27A1.
19) 3alpha,7alpha,26-Trihydroxy-5beta-cholestane <=> 3alpha,7alpha-Dihydroxy-5beta-cholestan-26-al (R08758, EC 1.14.15.15). Catalysed by cholestanetriol 26-monooxygenase: CYP27A1.
20) 3alpha,7alpha-Dihydroxy-5beta-cholestan-26-al <=> 3alpha,7alpha-Dihydroxy-5beta-cholestanate. 3alpha,7alpha-Dihydroxy-5beta-cholestan-26-al + Oxygen + 2 H+ + 2 Reduced adrenal ferredoxin <=> 3alpha,7alpha-Dihydroxy-5beta-cholestanate + H2O + 2 Oxidized adrenal ferredoxin (R08760, EC 1.14.15.15). Catalysed by cholestanetriol 26-monooxygenase: CYP27A1.
21) 3alpha,7alpha-Dihydroxy-5beta-cholestanate <=> (25R)-3alpha,7alpha-Dihydroxy-5beta-cholestanoyl-CoA. Reaction R08738.
22) (25R)-3alpha,7alpha-Dihydroxy-5beta-cholestanoyl-CoA <=> (25S)-3alpha,7alpha-Dihydroxy-5beta-cholestanoyl-CoA (R08739, EC 5.1.99.4). Catalysed by alpha-methylacyl-CoA racemase: AMACR.
23) (25S)-3alpha,7alpha-Dihydroxy-5beta-cholestanoyl-CoA <=> (24E)-3alpha,7alpha-Dihydroxy-5beta-cholest-24-enoyl-CoA. Reaction R08740 (ACOX2), as in step 5 of module M00862.
24) (24E)-3alpha,7alpha-Dihydroxy-5beta-cholest-24-enoyl-CoA <=> (24R,25R)-3alpha,7alpha,24-Trihydroxy-5beta-cholestanoyl-CoA. Reaction R04809 (HSD17B4), as in step 6 of module M00862.
25) (24R,25R)-3alpha,7alpha,24-Trihydroxy-5beta-cholestanoyl-CoA <=> 3alpha,7alpha-Dihydroxy-5beta-24-oxocholestanoyl-CoA. Reaction R04810 (HSD17B4), as in step 7 of module M00862.
26) 3alpha,7alpha-Dihydroxy-5beta-24-oxocholestanoyl-CoA <=> Chenodeoxycholoyl-CoA. Reaction R04811 (SCP2), as in step 8 of module M00862.
27) Chenodeoxycholoyl-CoA <=> Chenodeoxycholate. Chenodeoxycholate + CoA <=> Chenodeoxycholoyl-CoA + H2O (R03974, EC 3.1.2.27). Catalysed by bile acid-CoA:amino acid N-acyltransferase: BAAT, 140912462; acyl-CoA thioesterase 8: ACOT8.

## Cholesterol biosynthesis, FPP => cholesterol (module M00101, partly present)
1) trans,trans-Farnesyl diphosphate <=> Presqualene diphosphate. Reaction R00702.
2) Presqualene diphosphate <=> Squalene. Reaction R02872.
3) Squalene <=> (S)-2,3-Epoxysqualene. Squalene + Oxygen + [Reduced NADPH---hemoprotein reductase] <=> (S)-2,3-Epoxysqualene + [Oxidized NADPH---hemoprotein reductase] + H2O (R02874, EC 1.14.14.17). Catalysed by squalene monooxygenase: SQLE (140906368).
4) (S)-2,3-Epoxysqualene <=> Lanosterol (R03199, EC 5.4.99.7). Catalysed by lanosterol synthase: LSS (140895959).
5) Lanosterol <=> 4,4-Dimethyl-5alpha-cholesta-8,14,24-trien-3beta-ol. Lanosterol + 3 [Reduced NADPH---hemoprotein reductase] + 3 Oxygen <=> 4,4-Dimethyl-5alpha-cholesta-8,14,24-trien-3beta-ol + Formate + 3 [Oxidized NADPH---hemoprotein reductase] + 4 H2O (R05640, EC 1.14.14.154). Catalysed by sterol 14alpha-demethylase: CYP51A1 (140907636).
6) 4,4-Dimethyl-5alpha-cholesta-8,14,24-trien-3beta-ol <=> 14-Demethyllanosterol. 14-Demethyllanosterol + NADP+ <=> 4,4-Dimethyl-5alpha-cholesta-8,14,24-trien-3beta-ol + NADPH + H+ (R05639, EC 1.3.1.70). Catalysed by Delta14-sterol reductase (lamin-B receptor): LBR (140909447).
7) 14-Demethyllanosterol <=> 4alpha-Methylzymosterol-4-carboxylate. 14-Demethyllanosterol + 6 Ferrocytochrome b5 + 3 Oxygen + 6 H+ <=> 4alpha-Methylzymosterol-4-carboxylate + 6 Ferricytochrome b5 + 4 H2O (R07509, EC 1.14.18.9). Catalysed by methylsterol monooxygenase: MSMO1 (140910504).
8) 4alpha-Methylzymosterol-4-carboxylate <=> 3-Keto-4-methylzymosterol. 4alpha-Methylzymosterol-4-carboxylate + NADP+ <=> 3-Keto-4-methylzymosterol + NADPH + H+ + CO2 (R07494, EC 1.1.1.170). Catalysed by sterol-4alpha-carboxylate 3-dehydrogenase (decarboxylating): NSDHL (140917503).
9) 3-Keto-4-methylzymosterol <=> 4alpha-Methylzymosterol. 3-Keto-4-methylzymosterol + NADPH + H+ <=> 4alpha-Methylzymosterol + NADP+ (R07495, EC 1.1.1.270). Catalysed by 17beta-estradiol 17-dehydrogenase / 3beta-hydroxysteroid 3-dehydrogenase: HSD17B7 (140915821).
10) 4alpha-Methylzymosterol <=> 4alpha-Carboxy-5alpha-cholesta-8,24-dien-3beta-ol. 4alpha-Methylzymosterol + 6 Ferrocytochrome b5 + 3 Oxygen + 6 H+ <=> 4alpha-Carboxy-5alpha-cholesta-8,24-dien-3beta-ol + 6 Ferricytochrome b5 + 4 H2O (R12403, EC 1.14.18.9). Catalysed by methylsterol monooxygenase: MSMO1.
11) 4alpha-Carboxy-5alpha-cholesta-8,24-dien-3beta-ol <=> Zymosterone. 4alpha-Carboxy-5alpha-cholesta-8,24-dien-3beta-ol + NADP+ <=> Zymosterone + NADPH + H+ + CO2 (R12404, EC 1.1.1.170). Catalysed by sterol-4alpha-carboxylate 3-dehydrogenase (decarboxylating): NSDHL.
12) Zymosterone <=> Zymosterol. Zymosterone + NADPH + H+ <=> Zymosterol + NADP+ (R12405, EC 1.1.1.270). Catalysed by 17beta-estradiol 17-dehydrogenase / 3beta-hydroxysteroid 3-dehydrogenase: HSD17B7.
13) Zymosterol <=> 5alpha-Cholest-8-en-3beta-ol. Zymosterol + NADPH + H+ <=> 5alpha-Cholest-8-en-3beta-ol + NADP+ (R07498, EC 1.3.1.72). Catalysed by Delta24-sterol reductase: DHCR24 (140916244).
14) 5alpha-Cholest-8-en-3beta-ol <=> Lathosterol. Lathosterol <=> 5alpha-Cholest-8-en-3beta-ol (R03353, EC 5.3.3.5). Catalysed by cholestenol Delta-isomerase: EBP (140902028).
15) Lathosterol <=> 7-Dehydrocholesterol. Lathosterol + 2 Ferrocytochrome b5 + Oxygen + 2 H+ <=> 7-Dehydrocholesterol + 2 Ferricytochrome b5 + 2 H2O (R07215, EC 1.14.19.20). Catalysed by Delta7-sterol 5-desaturase: SC5D (140901773).
16) 7-Dehydrocholesterol <=> Cholesterol. Cholesterol + NAD+ <=> 7-Dehydrocholesterol + NADH + H+ (R01451, EC 1.3.1.21). Catalysed by 7-dehydrocholesterol reductase: DHCR7 (140912796). Alternatively: Cholesterol + NADP+ <=> 7-Dehydrocholesterol + NADPH + H+ (R01456, EC 1.3.1.21). Catalysed by 7-dehydrocholesterol reductase: DHCR7.

## Citrate cycle (TCA cycle, Krebs cycle) (module M00009, partly present)
1) Acetyl-CoA + Oxaloacetate <=> Citrate. Reaction R00351 (CS), as in step 1 of module M00010.
2) Citrate <=> Isocitrate. Reaction R01325 (ACO2, ACO1), as in step 2 of module M00010. Then: Reaction R01900 (ACO2, ACO1), as in step 2 of module M00010. Alternatively: Reaction R01324 (ACO2, ACO1), as in step 2 of module M00010.
3) Isocitrate <=> 2-Oxoglutarate. Reaction R01899 (IDH2, IDH1), as in step 3 of module M00010. Then: Reaction R00268 (IDH2, IDH1), as in step 3 of module M00010. Alternatively: Reaction R00267 (IDH2, IDH1), as in step 3 of module M00010. Alternatively: Reaction R00709 (IDH3A, IDH3B), as in step 3 of module M00010.
4) 2-Oxoglutarate + Enzyme N6-(lipoyl)lysine => [Dihydrolipoyllysine-residue succinyltransferase] S-succinyldihydrolipoyllysine. 2-Oxoglutarate + Thiamin diphosphate <=> 3-Carboxy-1-hydroxypropyl-ThPP + CO2 (R00621, EC 1.2.4.2). Catalysed by 2-oxoglutarate dehydrogenase E1 component: OGDH (140903672), OGDHL (140914741). Then: 3-Carboxy-1-hydroxypropyl-ThPP + Enzyme N6-(lipoyl)lysine <=> [Dihydrolipoyllysine-residue succinyltransferase] S-succinyldihydrolipoyllysine + Thiamin diphosphate (R03316, EC 1.2.4.2). Catalysed by 2-oxoglutarate dehydrogenase E1 component: OGDH, OGDHL. Alternatively: 2-Oxoglutarate + Enzyme N6-(lipoyl)lysine <=> [Dihydrolipoyllysine-residue succinyltransferase] S-succinyldihydrolipoyllysine + CO2 (R01700, EC 1.2.4.2). Catalysed by 2-oxoglutarate dehydrogenase E1 component: OGDH, OGDHL.
5) [Dihydrolipoyllysine-residue succinyltransferase] S-succinyldihydrolipoyllysine => Succinyl-CoA + Enzyme N6-(dihydrolipoyl)lysine. Succinyl-CoA + Enzyme N6-(dihydrolipoyl)lysine <=> CoA + [Dihydrolipoyllysine-residue succinyltransferase] S-succinyldihydrolipoyllysine (R02570, EC 2.3.1.61). Catalysed by 2-oxoglutarate dehydrogenase E2 component (dihydrolipoamide succinyltransferase): DLST.
6) Enzyme N6-(dihydrolipoyl)lysine <=> Enzyme N6-(lipoyl)lysine. Reaction R07618 (DLD), as in step 7 of module M00032.
7) Succinyl-CoA <=> Succinate. GTP + Succinate + CoA <=> GDP + Orthophosphate + Succinyl-CoA (R00432, EC 6.2.1.4). Catalysed by succinyl-CoA synthetase alpha subunit: SUCLG1 (140910864); succinyl-CoA synthetase beta subunit: SUCLA2 (140911363), SUCLG2 (140914068). Alternatively: ITP + Succinate + CoA <=> IDP + Orthophosphate + Succinyl-CoA (R00727, EC 6.2.1.4). Catalysed by succinyl-CoA synthetase alpha subunit: SUCLG1; succinyl-CoA synthetase beta subunit: SUCLA2, SUCLG2.
8) Succinate <=> Fumarate. Quinone + Succinate <=> Hydroquinone + Fumarate (R02164, EC 1.3.5.1). Catalysed by succinate dehydrogenase (ubiquinone) flavoprotein subunit: SDHA (140907206); succinate dehydrogenase (ubiquinone) iron-sulfur subunit: SDHB (140899962); succinate dehydrogenase (ubiquinone) cytochrome b560 subunit: SDHC (140903007).
9) Fumarate <=> (S)-Malate. (S)-Malate <=> Fumarate + H2O (R01082, EC 4.2.1.2). Catalysed by fumarate hydratase, class II: FH (140907207).
10) (S)-Malate <=> Oxaloacetate. (S)-Malate + NAD+ <=> Oxaloacetate + NADH + H+ (R00342, EC 1.1.1.37). Catalysed by malate dehydrogenase: MDH1 (140909673); malate dehydrogenase: MDH2 (140899906).

## N-glycan precursor biosynthesis (module M00055, partly present)
1) Dolichyl phosphate <=> N-Acetyl-D-glucosaminyldiphosphodolichol. Reaction R05969.
2) N-Acetyl-D-glucosaminyldiphosphodolichol <=> N,N'-Chitobiosyldiphosphodolichol. UDP-N-acetyl-D-glucosamine + N-Acetyl-D-glucosaminyldiphosphodolichol <=> UDP + N,N'-Chitobiosyldiphosphodolichol (R05970, EC 2.4.1.141). Catalysed by beta-1,4-N-acetylglucosaminyltransferase: 140917741, 140917743; beta-1,4-N-acetylglucosaminyltransferase: ALG14 (140916059).
3) N,N'-Chitobiosyldiphosphodolichol <=> (GlcNAc)2 (Man)1 (PP-Dol)1. GDP-D-mannose + N,N'-Chitobiosyldiphosphodolichol <=> GDP + G00003 (R05972, EC 2.4.1.142). Catalysed by beta-1,4-mannosyltransferase: ALG1 (140918359).
4) (GlcNAc)2 (Man)1 (PP-Dol)1 <=> (GlcNAc)2 (Man)2 (PP-Dol)1. GDP-D-mannose + G00003 <=> GDP + G00004 (R05973, EC 2.4.1.132). Catalysed by alpha-1,3/alpha-1,6-mannosyltransferase: ALG2 (140907187).
5) (GlcNAc)2 (Man)2 (PP-Dol)1 <=> (GlcNAc)2 (Man)3 (PP-Dol)1. GDP-D-mannose + G00004 <=> GDP + G00005 (R06238, EC 2.4.1.257). Catalysed by alpha-1,3/alpha-1,6-mannosyltransferase: ALG2.
6) (GlcNAc)2 (Man)3 (PP-Dol)1 <=> (GlcNAc)2 (Man)4 (PP-Dol)1. G00005 + GDP-D-mannose <=> G10526 + GDP (R06127, EC 2.4.1.131). Catalysed by alpha-1,2-mannosyltransferase: ALG11 (140910899).
7) (GlcNAc)2 (Man)4 (PP-Dol)1 <=> (GlcNAc)2 (Man)5 (PP-Dol)1. G10526 + GDP-D-mannose <=> G00006 + GDP (R06128, EC 2.4.1.131). Catalysed by alpha-1,2-mannosyltransferase: ALG11.
8) (GlcNAc)2 (Man)5 (PP-Dol)1 <=> (GlcNAc)2 (Man)6 (PP-Dol)1. Dolichyl phosphate D-mannose + G00006 <=> Dolichyl phosphate + G10595 (R06258, EC 2.4.1.258). Catalysed by alpha-1,3-mannosyltransferase: ALG3 (140917107).
9) (GlcNAc)2 (Man)6 (PP-Dol)1 <=> (GlcNAc)2 (Man)7 (PP-Dol)1. Dolichyl phosphate D-mannose + G10595 <=> Dolichyl phosphate + G10596 (R06259, EC 2.4.1.259). Catalysed by alpha-1,2-mannosyltransferase: ALG9 (140901766).
10) (GlcNAc)2 (Man)7 (PP-Dol)1 <=> (GlcNAc)2 (Man)8 (PP-Dol)1. Dolichyl phosphate D-mannose + G10596 <=> Dolichyl phosphate + G10597 (R06260, EC 2.4.1.260). Catalysed by alpha-1,6-mannosyltransferase: ALG12 (140905289).
11) (GlcNAc)2 (Man)8 (PP-Dol)1 <=> (GlcNAc)2 (Man)9 (PP-Dol)1. Dolichyl phosphate D-mannose + G10597 <=> Dolichyl phosphate + G00007 (R06261, EC 2.4.1.261). Catalysed by alpha-1,2-mannosyltransferase: ALG9.
12) From the substrate of step 1: Dolichyl phosphate <=> Dolichyl beta-D-glucosyl phosphate. UDP-glucose + Dolichyl phosphate <=> UDP + Dolichyl beta-D-glucosyl phosphate (R01005, EC 2.4.1.117). Catalysed by dolichyl-phosphate beta-glucosyltransferase: ALG5 (140910692).
13) Dolichyl beta-D-glucosyl phosphate + (GlcNAc)2 (Man)9 (PP-Dol)1 <=> (Glc)1 (GlcNAc)2 (Man)9 (PP-Dol)1. Dolichyl D-glucosyl phosphate + G00007 <=> Dolichyl phosphate + G10598 (R06262, EC 2.4.1.267). Catalysed by alpha-1,3-glucosyltransferase: ALG6 (140916208).
14) (Glc)1 (GlcNAc)2 (Man)9 (PP-Dol)1 <=> (Glc)2 (GlcNAc)2 (Man)9 (PP-Dol)1. Dolichyl D-glucosyl phosphate + G10598 <=> Dolichyl phosphate + G10599 (R06263, EC 2.4.1.265). Catalysed by alpha-1,3-glucosyltransferase: ALG8 (140908440).
15) (Glc)2 (GlcNAc)2 (Man)9 (PP-Dol)1 <=> (Glc)3 (GlcNAc)2 (Man)9 (PP-Dol)1. Reaction R06264.

## O-glycan biosynthesis, mannose type (core M3) (module M00872, partly present)
1) Dolichyl phosphate D-mannose + [Protein]-L-serine <=> (Man)1 (Ser/Thr)1. Dolichyl phosphate D-mannose + [Protein]-L-serine <=> Dolichyl phosphate + G13027 (R07620, EC 2.4.1.109). Catalysed by dolichyl-phosphate-mannose-protein mannosyltransferase: POMT1 (140899347), POMT2 (140913241).
2) (Man)1 (Ser/Thr)1 <=> (GlcNAc)1 (Man)1 (Ser/Thr)1. UDP-N-acetyl-D-glucosamine + G13027 <=> UDP + G13087 (R11407, EC 2.4.1.312). Catalysed by protein O-mannose beta-1,4-N-acetylglucosaminyltransferase: POMGNT2 (140907416).
3) (GlcNAc)1 (Man)1 (Ser/Thr)1 <=> O-mannose core M3. G13087 + UDP-N-acetyl-D-galactosamine <=> O-mannose core M3 + UDP (R12292, EC 2.4.1.313). Catalysed by beta-1,3-N-acetylgalactosaminyltransferase 2: B3GALNT2 (140909265).
4) O-mannose core M3 <=> Phospho-core M3. O-mannose core M3 + ATP <=> Phospho-core M3 + ADP (R12293, EC 2.7.1.183). Catalysed by glycoprotein-mannosyl O6-kinase: POMK (140910098).
5) New starting compound: CTP + D-Ribitol 5-phosphate <=> CDP-ribitol. Reaction R02921.
6) CDP-ribitol + Phospho-core M3 <=> (GalNAc)1 (GlcNAc)1 (Man)1 (Rib-ol)1 (P)2 (Ser/Thr)1. Phospho-core M3 + CDP-ribitol <=> G13093 + CMP (R12294, EC 2.7.8.-). Catalysed by fukutin: FKTN (140911883).
7) (GalNAc)1 (GlcNAc)1 (Man)1 (Rib-ol)1 (P)2 (Ser/Thr)1 <=> (GalNAc)1 (GlcNAc)1 (Man)1 (Rib-ol)2 (P)3 (Ser/Thr)1. G13093 + CDP-ribitol <=> G13094 + CMP (R12295, EC 2.7.8.-). Catalysed by fukutin-related protein: FKRP (140902090).
8) (GalNAc)1 (GlcNAc)1 (Man)1 (Rib-ol)2 (P)3 (Ser/Thr)1 <=> (GalNAc)1 (GlcNAc)1 (Man)1 (Rib-ol)2 (Xyl)1 (P)3 (Ser/Thr)1. UDP-D-xylose + G13094 <=> UDP + G13095 (R12244, EC 2.4.2.61). Catalysed by alpha-dystroglycan beta1,4-xylosyltransferase: RXYLT1 (140905161).
9) (GalNAc)1 (GlcNAc)1 (Man)1 (Rib-ol)2 (Xyl)1 (P)3 (Ser/Thr)1 <=> (GalNAc)1 (GlcA)1 (GlcNAc)1 (Man)1 (Rib-ol)2 (Xyl)1 (P)3 (Ser/Thr)1. G13095 + UDP-D-glucuronate <=> G13096 + UDP (R12296, EC 2.4.1.-). Catalysed by beta-1,4-glucuronyltransferase 1: B4GAT1 (140914249).
10) (GalNAc)1 (GlcA)1 (GlcNAc)1 (Man)1 (Rib-ol)2 (Xyl)1 (P)3 (Ser/Thr)1 <=> (GalNAc)1 (GlcA)1 (GlcNAc)1 (Man)1 (Rib-ol)2 (Xyl)2 (P)3 (Ser/Thr)1. G13096 + UDP-D-xylose <=> G13097 + UDP (R12297, EC 2.4.2.-). Catalysed by glycosyltransferase-like protein LARGE: LARGE1 (140903401), LARGE2 (140912885).
11) (GalNAc)1 (GlcA)1 (GlcNAc)1 (Man)1 (Rib-ol)2 (Xyl)2 (P)3 (Ser/Thr)1 <=> (GalNAc)1 (GlcA)2 (GlcNAc)1 (Man)1 (Rib-ol)2 (Xyl)2 (P)3 (Ser/Thr)1. G13097 + UDP-D-glucuronate <=> G13098 + UDP (R12298, EC 2.4.1.-). Catalysed by glycosyltransferase-like protein LARGE: LARGE1, LARGE2.

## Photorespiration (module M00532, partly present)
1) D-Ribulose 1,5-bisphosphate <=> 2-Phosphoglycolate + 3-Phospho-D-glycerate. Reaction R03140.
2) 2-Phosphoglycolate <=> Glycolate. 2-Phosphoglycolate + H2O <=> Glycolate + Orthophosphate (R01334, EC 3.1.3.18). Catalysed by phosphoglycolate phosphatase: PGP (140918066).
3) Glycolate + Oxygen <=> Glyoxylate + Hydrogen peroxide (R00475, EC 1.1.3.15). Catalysed by (S)-2-hydroxy-acid oxidase: HAO2 (140897620), HAO1 (140909708).
4) Hydrogen peroxide => Oxygen. 2 Hydrogen peroxide <=> Oxygen + 2 H2O (R00009, EC 1.11.1.6). Catalysed by catalase: CAT (140912821).
5) From the product of step 3: Glyoxylate + L-Glutamate <=> 2-Oxoglutarate + Glycine. Glycine + 2-Oxoglutarate <=> Glyoxylate + L-Glutamate (R00372, EC 2.6.1.44). Catalysed by alanine-glyoxylate transaminase / (R)-3-amino-2-methylpropionate-pyruvate transaminase: AGXT2 (140911201); alanine-glyoxylate transaminase / serine-glyoxylate transaminase / serine-pyruvate transaminase: AGXT (140917495).
- Alternative to step 5: Glyoxylate <=> Glycine. L-Alanine + Glyoxylate <=> Pyruvate + Glycine (R00369, EC 2.6.1.44). Catalysed by alanine-glyoxylate transaminase / (R)-3-amino-2-methylpropionate-pyruvate transaminase: AGXT2; alanine-glyoxylate transaminase / serine-glyoxylate transaminase / serine-pyruvate transaminase: AGXT.
6) Glycine <=> L-Serine. 5,10-Methylenetetrahydrofolate + Glycine + H2O <=> Tetrahydrofolate + L-Serine (R00945, EC 2.1.2.1). Catalysed by glycine hydroxymethyltransferase: SHMT1 (140918109).
7) L-Serine + Glyoxylate <=> Hydroxypyruvate + Glycine (R00588, EC 2.6.1.45). Catalysed by alanine-glyoxylate transaminase / serine-glyoxylate transaminase / serine-pyruvate transaminase: AGXT.
8) Hydroxypyruvate <=> D-Glycerate. D-Glycerate + NAD+ <=> Hydroxypyruvate + NADH + H+ (R01388, EC 1.1.1.81). Catalysed by glyoxylate/hydroxypyruvate reductase: GRHPR (140911827), 140911828. Alternatively: D-Glycerate + NADP+ <=> Hydroxypyruvate + NADPH + H+ (R01392, EC 1.1.1.79, 1.1.1.81). Catalysed by glyoxylate/hydroxypyruvate reductase: GRHPR, 140911828.
9) D-Glycerate <=> 3-Phospho-D-glycerate. Reaction R01514.
